Cardiolipin Biosynthesis CL(13:0/a-13:0/i-16:0/24:0) (SMP0623648)

Organism: Rattus norvegicus
Category: Metabolite Pathway / Metabolic
Propagated by homology from SMP0196356

Description:
Cardiolipin (CL) is an important component of the inner mitochondrial membrane where it constitutes about 20% of the total lipid composition. It is essential for the optimal function of numerous enzymes that are involved in mitochondrial energy metabolism (Wikipedia). Cardiolipin biosynthesis occurs mainly in the mitochondria, but there also exists an alternative synthesis route for CDP-diacylglycerol that takes place in the endoplasmic reticulum. This second route may supplement this pathway. All membrane-localized enzymes are coloured dark green in the image. First, dihydroxyacetone phosphate (or glycerone phosphate) from glycolysis is used by the cytosolic enzyme glycerol-3-phosphate dehydrogenase [NAD(+)] to synthesize sn-glycerol 3-phosphate. Second, the mitochondrial outer membrane enzyme glycerol-3-phosphate acyltransferase esterifies an acyl-group to the sn-1 position of sn-glycerol 3-phosphate to form 1-acyl-sn-glycerol 3-phosphate (lysophosphatidic acid or LPA). Third, the enzyme 1-acyl-sn-glycerol-3-phosphate acyltransferase converts LPA into phosphatidic acid (PA or 1,2-diacyl-sn-glycerol 3-phosphate) by esterifying an acyl-group to the sn-2 position of the glycerol backbone. PA is then transferred to the inner mitochondrial membrane to continue cardiolipin synthesis. Fourth, magnesium-dependent phosphatidate cytidylyltransferase catalyzes the conversion of PA into CDP-diacylglycerol. Fifth, CDP-diacylglycerol--glycerol-3-phosphate 3-phosphatidyltransferase synthesizes phosphatidylglycerophosphate (PGP). Sixth, phosphatidylglycerophosphatase and protein-tyrosine phosphatase dephosphorylates PGP to form phosphatidylglycerol (PG). Last, cardiolipin synthase catalyzes the synthesis of cardiolipin by transferring a phosphatidyl group from a second CDP-diacylglycerol to PG. It requires a divalent metal cation cofactor.

References:
PMID 15057822, PMID 22673903, PMID 15489334, PMID 15632090